2-Oxocarboxylic acid metabolism - Rickettsiales bacterium Ac37b
KEGG pathway rbt01210
Organism: Rickettsiales bacterium Ac37b (Prokaryotes > Bacteria > Alphaproteobacteria > unclassified Rickettsiales)
Derived from the reference map by orthology, which does not show that the pathway is active here.
Class: Pathway map

2-Oxocarboxylic acids, also called 2-oxo acids and alpha-keto acids, are the most elementary set of metabolites that includes pyruvate (2-oxopropanoate), 2-oxobutanoate, oxaloacetate (2-oxosuccinate) and 2-oxoglutarate. This diagram illustrates the architecture of chain extension and modification reaction modules for 2-oxocarboxylic acids. The chain extension module RM001 is a tricarboxylic pathway where acetyl-CoA derived carbon is used to extend the chain length by one. The chain modification modules RM002 (including RM032) and RM033, together with a reductive amination step (RC00006 or RC00036), generate basic and branched-chain amino acids, respectively. The modification module RM030 is used in the biosynthesis of glucosinolates, a class of plant secondary metabolites, for conversion to oxime followed by addition of thio-glucose moiety. Furthermore, the chain extension from 2-oxoadipate to 2-oxosuberate is followed by coenzyme B biosynthesis in methonogenic archaea.

## Citrate cycle, first carbon oxidation, oxaloacetate => 2-oxoglutarate (module M00010, complete in this genome)
Step 1: Oxaloacetate + Acetyl-CoA => Citrate. Citrate + CoA <=> Acetyl-CoA + H2O + Oxaloacetate (R00351, EC 2.3.3.1). Catalysed by citrate synthase: aarA (NOVO_00160).
Step 2: Citrate => Isocitrate. Citrate <=> cis-Aconitate + H2O (R01325, EC 4.2.1.3). Catalysed by aconitate hydratase A / 2-methylisocitrate dehydratase: acnA (NOVO_01260). Then: Isocitrate <=> cis-Aconitate + H2O (R01900, EC 4.2.1.3). Catalysed by aconitate hydratase A / 2-methylisocitrate dehydratase: acnA. Alternatively: Citrate <=> Isocitrate (R01324, EC 4.2.1.3). Catalysed by aconitate hydratase A / 2-methylisocitrate dehydratase: acnA.
Step 3: Isocitrate => 2-Oxoglutarate. Isocitrate + NADP+ <=> Oxalosuccinate + NADPH + H+ (R01899, EC 1.1.1.42). Catalysed by isocitrate dehydrogenase: icd (NOVO_03640). Then: Oxalosuccinate <=> 2-Oxoglutarate + CO2 (R00268, EC 1.1.1.42). Catalysed by isocitrate dehydrogenase: icd. Alternatively: Isocitrate + NADP+ <=> 2-Oxoglutarate + CO2 + NADPH + H+ (R00267, EC 1.1.1.42). Catalysed by isocitrate dehydrogenase: icd.

## Further reactions
  3-Methyl-2-oxobutanoic acid <=> L-Valine. L-Valine + 2-Oxoglutarate <=> 3-Methyl-2-oxobutanoic acid + L-Glutamate (R01214, EC 2.6.1.42). Catalysed by branched-chain amino acid aminotransferase: ilvE (NOVO_08485).
  (S)-3-Methyl-2-oxopentanoic acid <=> L-Isoleucine. L-Isoleucine + 2-Oxoglutarate <=> (S)-3-Methyl-2-oxopentanoic acid + L-Glutamate (R02199, EC 2.6.1.42). Catalysed by branched-chain amino acid aminotransferase: ilvE.
  N-Acetyl-L-glutamate 5-semialdehyde => N-Acetylornithine. N-Acetylornithine + 2-Oxoglutarate <=> N-Acetyl-L-glutamate 5-semialdehyde + L-Glutamate (R02283, EC 2.6.1.11). Catalysed by acetylornithine/N-succinyldiaminopimelate aminotransferase: astC (NOVO_05260).
  L-Aspartate => 4-Phospho-L-aspartate. ATP + L-Aspartate <=> ADP + 4-Phospho-L-aspartate (R00480, EC 2.7.2.4). Catalysed by aspartate kinase: lysC (NOVO_06620).
  4-Phospho-L-aspartate => L-Aspartate 4-semialdehyde. L-Aspartate 4-semialdehyde + Orthophosphate + NADP+ <=> 4-Phospho-L-aspartate + NADPH + H+ (R02291, EC 1.2.1.11). Catalysed by aspartate-semialdehyde dehydrogenase: asd2 (NOVO_08580).
  Links 2-Oxoglutarate + L-Phenylalanine and L-Glutamate + Phenylpyruvate. L-Phenylalanine + 2-Oxoglutarate <=> Phenylpyruvate + L-Glutamate (R00694, EC 2.6.1.1). Catalysed by aspartate aminotransferase: NOVO_04030.
  Links 2-Oxoglutarate + L-Tyrosine and L-Glutamate + 3-(4-Hydroxyphenyl)pyruvate. L-Tyrosine + 2-Oxoglutarate <=> 3-(4-Hydroxyphenyl)pyruvate + L-Glutamate (R00734, EC 2.6.1.1). Catalysed by aspartate aminotransferase: NOVO_04030.
  2-Oxoglutarate => Succinyl-CoA. 2-Oxoglutarate + CoA + NAD+ <=> Succinyl-CoA + CO2 + NADH + H+ (R08549, EC 1.2.1.105). Catalysed by 2-oxoglutarate dehydrogenase E1 component: sucA (NOVO_04610); dihydrolipoyl dehydrogenase: lpd (NOVO_03505), lpd3 (NOVO_04620); 2-oxoglutarate dehydrogenase E2 component (dihydrolipoamide succinyltransferase): sucB (NOVO_04615).
  2-Oxoadipate => Glutaryl-CoA. 2-Oxoadipate + CoA + NAD+ <=> Glutaryl-CoA + CO2 + NADH + H+ (R01933, EC 1.2.1.-). Catalysed by dihydrolipoyl dehydrogenase: lpd, lpd3; 2-oxoglutarate dehydrogenase E2 component (dihydrolipoamide succinyltransferase): sucB.
  Pyruvate => Acetyl-CoA. Pyruvate + CoA + NAD+ <=> Acetyl-CoA + CO2 + NADH + H+ (R00209, EC 1.2.1.104). Catalysed by pyruvate dehydrogenase E1 component subunit alpha: acoA (NOVO_03955); pyruvate dehydrogenase E1 component subunit beta: pdhB (NOVO_03950); dihydrolipoyl dehydrogenase: lpd, lpd3; pyruvate dehydrogenase E2 component (dihydrolipoyllysine-residue acetyltransferase): pdhC (NOVO_03945).
  3-Methyl-2-oxobutanoic acid => 2-Methylpropanoyl-CoA. 3-Methyl-2-oxobutanoic acid + CoA + NAD+ <=> 2-Methylpropanoyl-CoA + CO2 + NADH + H+ (R01210, EC 1.2.1.25). Catalysed by dihydrolipoyl dehydrogenase: lpd, lpd3.
  2-Oxobutanoate <=> (S)-2-Aminobutanoate. (S)-2-Aminobutanoate + 2-Oxoglutarate <=> 2-Oxobutanoate + L-Glutamate (R10991, EC 2.6.1.42). Catalysed by branched-chain amino acid aminotransferase: ilvE.
  (S)-3-Methyl-2-oxopentanoic acid => (S)-2-Methylbutanoyl-CoA. (S)-3-Methyl-2-oxopentanoic acid + CoA + NAD+ <=> (S)-2-Methylbutanoyl-CoA + CO2 + NADH + H+ (R03171, EC 1.2.1.25). Catalysed by dihydrolipoyl dehydrogenase: lpd, lpd3.
  Oxaloacetate <=> L-Aspartate. L-Aspartate + 2-Oxoglutarate <=> Oxaloacetate + L-Glutamate (R00355, EC 2.6.1.1). Catalysed by aspartate aminotransferase: NOVO_04030.
  4-Methyl-2-oxopentanoate <=> L-Leucine. L-Leucine + 2-Oxoglutarate <=> 4-Methyl-2-oxopentanoate + L-Glutamate (R01090, EC 2.6.1.42). Catalysed by branched-chain amino acid aminotransferase: ilvE.
  4-Methyl-2-oxopentanoate => 3-Methylbutanoyl-CoA. 4-Methyl-2-oxopentanoate + CoA + NAD+ <=> 3-Methylbutanoyl-CoA + CO2 + NADH + H+ (R01651, EC 1.2.1.25). Catalysed by dihydrolipoyl dehydrogenase: lpd, lpd3.
  Links 2-Oxo-5-methylthiopentanoic acid and Homomethionine. 2-Oxo-5-methylthiopentanoic acid + L-Amino acid <=> Homomethionine + 2-Oxo acid (R08622, EC 2.6.1.-). Catalysed by branched-chain amino acid aminotransferase: ilvE.
  Links 2-Oxo-6-methylthiohexanoic acid and Dihomomethionine. 2-Oxo-6-methylthiohexanoic acid + L-Amino acid <=> Dihomomethionine + 2-Oxo acid (R08626, EC 2.6.1.-). Catalysed by branched-chain amino acid aminotransferase: ilvE.

## Modules complete in this genome
  Citrate cycle, first carbon oxidation, oxaloacetate => 2-oxoglutarate (M00010)
  Citrate cycle, second carbon oxidation, 2-oxoglutarate => oxaloacetate (M00011)
  Pyruvate oxidation, pyruvate => acetyl-CoA (M00307)
